One subsystem of HOT1A3_Union_gapfill_model_SEED_model (wosnat/HOT1A3-model), a genome-scale metabolic model of an organism or community that the file does not name: 9 reactions and 10 genes.
The model file names no subsystems; reactions are grouped by the subsystem or pathway that their identifiers have in BiGG, VMH, KEGG or MetaCyc, so a group may be only a fragment of its pathway.

reaction | equation | compartment | EC | gene rule | PMID
acetyl CoA phosphate acetyltransferase | Phosphate + Acetyl-CoA -> CoA + Acetylphosphate | cytosol_0 | 2.3.1.8 | ACZ81_RS07135 | -
ATP:acetate phosphotransferase | ADP + Acetylphosphate -> ATP + Acetate | cytosol_0 | 2.7.2.1, 2.7.2.15 | ACZ81_RS07130 | -
acetyl phosphate sulfite S acetyltransferase acyl phosphate hydrolysing 2 oxoethyl forming | Phosphate + Sulfoacetaldehyde <-> Sulfite + Acetylphosphate | cytosol_0 | 2.3.3.15 | ACZ81_RS15295 | -
3 Sulfo L alanine carboxy lyase taurine forming | H+ + L-Cysteate -> CO2 + Taurine | cytosol_0 | 4.1.1.-, 4.1.1.15, 4.1.1.29 | ACZ81_RS17835 | -
L-arginine:taurine amidinotransferase | L-Arginine + Taurine <-> Ornithine + Taurocyamine | cytosol_0 | 2.1.4.1 | ACZ81_RS15040 | -
5 L glutamyl peptide taurine 5 glutamyltransferase | H+ + Taurine + (5-L-Glutamyl)-peptide <-> 5-Glutamyl-taurine + Peptide | cytosol_0 | 2.3.2.2 | ACZ81_RS01825 or ACZ81_RS11015 or ACZ81_RS02395 | -
hypotaurine:NAD+ oxidoreductase | H2O + NAD + Hypotaurine <-> NADH + H+ + Taurine | cytosol_0 | 1.8.1.3 | ACZ81_RS17550 | -
sulfoacetaldehyde:NAD+ oxidoreductase | H2O + NAD + Sulfoacetaldehyde <-> NADH + 2 H+ + Sulfoacetate | cytosol_0 | 1.2.1.73 | ACZ81_RS18260 | -
3-Sulfino-L-alanine carboxy-lyase | H+ + 3-Sulfinoalanine -> CO2 + Hypotaurine | cytosol_0 | 4.1.1.15, 4.1.1.29 | ACZ81_RS17835 | -

Genes: ACZ81_RS07130, ACZ81_RS07135, ACZ81_RS17835, ACZ81_RS18260, ACZ81_RS15040, ACZ81_RS15295, ACZ81_RS01825, ACZ81_RS11015, ACZ81_RS02395, ACZ81_RS17550

Subsystem: Taurine and hypotaurine metabolism